AGORA2 Escherichia coli KTE109: Nucleotide interconversion
Organism: Escherichia coli KTE109
86 reactions and 75 genes.

reaction | equation | compartment | EC | gene rule | PMID
2,3-Cyclic UMP 3-nucleotidohydrolase | 2,3-cyclic UMP(1-) + H2O => 3-UMP(2-) + H+ | cytosol | 3.1.4.16 | WIA_RS00795 | -
2,3-Cyclic CMP 3-nucleotidohydrolase | 2,3-Cyclic CMP + H2O => 3-cmp + H+ | cytosol | 3.1.4.16 | WIA_RS00795 | -
2,3-Cyclic AMP 3-nucleotidohydrolase | 2,3-Cyclic AMP + H2O => 3-AMP(2-) + H+ | cytosol | 3.1.4.16 | WIA_RS00795 | -
2,3-Cyclic GMP 3-nucleotidohydrolase | 2,3-Cyclic GMP + H2O => 3-GMP + H+ | cytosol | 3.1.4.16 | WIA_RS00795 | -
Adenylate Kinase | AMP + ATP <=> 2 ADP | cytosol | 2.7.4.3 | 1169375.3.626_17.peg | -
Adentylate Kinase (GTP) | AMP + GTP <=> ADP + GDP | cytosol | 2.7.4.10, 2.7.4.4 | 1169375.3.626_17.peg | -
Adenylate Cyclase | ATP => 3,5-cyclic AMP(1-) + Diphosphate | cytosol | 4.6.1.1 | (WIA_RS02965 or WIA_RS06785 or WP_000281694.1) or (WP_000281694.1 or WIA_RS06785 or WIA_RS02965) | -
3, 5-Cyclic-Nucleotide Phosphodiesterase | 3,5-cyclic AMP(1-) + H2O => AMP + H+ | cytosol | 3.1.4.17, 3.1.4.53 | WIA_RS06880 | -
ADPribose Diphosphatase | ADPribose + H2O => AMP + 2 H+ + alpha-D-Ribose 5-phosphate | cytosol | 3.6.1.13 | WIA_RS06870 or WP_000917117.1 | -
AMP nucleosidase | AMP + H2O => Adenine + alpha-D-Ribose 5-phosphate | cytosol | 3.2.2.4 | WIA_RS11950 or WP_001060231.1 | -
adenine deaminase | Adenine + H2O + H+ => Hypoxanthine + Ammonium | cytosol | 3.5.4.2 | WIA_RS03620 or WP_001065681.1 | -
hypoxanthine dehydrogenase | H2O + Hypoxanthine + NAD+ => H+ + NADH + Xanthine | cytosol | 1.17.1.4 | WIA_RS07875 or WIA_RS07870 or WIA_RS07865 | -
Purine-Nucleoside Phosphorylase (Xanthosine) | phosphate + xanthosine <=> alpha-D-Ribose 1-phosphate + Xanthine | cytosol | 2.4.2.-, 2.4.2.1 | WIA_RS21450 or WIA_RS09890 or (WP_000224879.1 or WP_000283878.1) | -
Purine-Nucleoside Phosphorylase (Adenosine) | Adenosine + phosphate <=> Adenine + alpha-D-Ribose 1-phosphate | cytosol | 2.4.2.1 | WIA_RS21450 or WIA_RS09890 or (WP_000224879.1 or WP_000283878.1) | -
Ap4A hydrolase | P(1),P(4)-bis(5-adenosyl) tetraphosphate(4-) + H2O => 2 ADP + 2 H+ | cytosol | 3.6.1.41 | WIA_RS21110 | -
3, 5-Bisphosphate Nucleotidase | H2O + adenosine 3,5-bismonophosphate(4-) => AMP + phosphate | cytosol | 3.1.3.7, 3.1.3.97 | WIA_RS00790 | -
3,5-Cyclic-nucleotide 5-nucleotidohydrolase | 3,5-Cyclic nucleotide + H2O <=> Nucleoside 5-phosphate | cytosol | - | WIA_RS06880 | -
ATPcytidine 5-Phosphotransferase | ATP + Cytidine => ADP + CMP + H+ | cytosol | 2.7.1.213, 2.7.1.48 | WIA_RS11455 or WP_001295424.1 or (WP_000808360.1 or WIA_RS08225) | -
cytidine kinase (GTP) | Cytidine + GTP => CMP + GDP + H+ | cytosol | 2.7.1.213, 2.7.1.48 | WIA_RS11455 or WP_001295424.1 or (WP_000808360.1 or WIA_RS08225) | -
Cytidylate Kinase (CMP) | ATP + CMP <=> ADP + CDP | cytosol | 2.7.4.14, 2.7.4.25 | WIA_RS16875 or WP_000125016.1 | -
adenylate kinase (CTP) | AMP + CTP <=> ADP + CDP | cytosol | - | 1169375.3.626_17.peg | -
Nucleoside-Diphosphate Kinase (ATP:CDP) | ATP + CDP <=> ADP + CTP | cytosol | 2.7.4.6 | WIA_RS09420 or WP_000963841.1 | -
dCTP deaminase | CTP + H2O + H+ => Ammonium + UTP | cytosol | 3.5.4.13 | WP_001234777.1 or WIA_RS11460 | -
CTP Synthase (NH3) | ATP + Ammonium + UTP => ADP + CTP + 2 H+ + phosphate | cytosol | 6.3.4.2 | WIA_RS08330 or (WIA_RS06255 or WP_000207680.1) | -
ribonucleoside-triphosphate reductase (CTP) | CTP + Reduced thioredoxin => dCTP + H2O + Oxidized thioredoxin | cytosol | 1.17.4.2 | WIA_RS00690 | -
adenylate kinase (dCTP) | AMP + dCTP <=> ADP + dCDP | cytosol | - | 1169375.3.626_17.peg | -
Cytidylate Kinase (dCMP) | ATP + dCMP <=> ADP + dCDP | cytosol | 2.7.4.13, 2.7.4.14, 2.7.4.25 | WP_000125016.1 or WIA_RS16875 | -
Nucleoside-Diphosphate Kinase (ATP:dCDP) | ATP + dCDP <=> ADP + dCTP | cytosol | 2.7.4.6 | WIA_RS09420 or WP_000963841.1 | -
dCTP deaminase | dCTP + H2O + H+ => dUTP + Ammonium | cytosol | 3.5.4.13 | WIA_RS11460 or WP_001234777.1 | -
adenylate kinase (dUTP) | AMP + dUTP <=> ADP + dUDP | cytosol | - | 1169375.3.626_17.peg | -
Nucleoside-Diphosphate Kinase (ATP:dUDP) | ATP + dUDP <=> ADP + dUTP | cytosol | 2.7.4.6 | WIA_RS09420 or WP_000963841.1 | -
ATP:dUMP Phosphotransferase | ATP + dUMP <=> ADP + dUDP | cytosol | 3.2.1.18 | WIA_RS03755 or WP_001295237.1 | -
UTPcytidine 5-phosphotransferase | Cytidine + UTP => CMP + H+ + UDP | cytosol | 2.7.1.48 | WIA_RS11455 or WP_001295424.1 or (WP_000808360.1 or WIA_RS08225) | -
Nucleoside-Diphosphate Kinase (ATP:UDP) | ATP + UDP <=> ADP + UTP | cytosol | 2.7.4.6 | 1169375.3.2624_16.peg | -
ribonucleoside-triphosphate reductase (UTP) | Reduced thioredoxin + UTP => dUTP + H2O + Oxidized thioredoxin | cytosol | 1.17.4.2 | WIA_RS00690 | -
Uridine triphosphate:AMP phosphotransferase | AMP + UTP <=> ADP + UDP | cytosol | 2.7.4.10 | 1169375.3.626_17.peg | -
Ribonucleoside-Diphosphate Reductase (CDP) | CDP + Reduced thioredoxin => dCDP + H2O + Oxidized thioredoxin | cytosol | 1.17.4.1 | WIA_RS10660 or (WIA_RS08875 and WIA_RS08865 and WIA_RS08870) or WIA_RS10665 | -
Deoxyguanylate Kinase (dGMP:ATP) | ATP + dGMP <=> ADP + dGDP | cytosol | 2.7.4.12, 2.7.4.13, 2.7.4.8 | (WP_001295237.1 or WIA_RS03755) or (WIA_RS03755 or WP_001295237.1) | -
adenylate kinase (dGTP) | AMP + dGTP <=> ADP + dGDP | cytosol | - | 1169375.3.626_17.peg | -
Nucleoside-Diphosphate Kinase (ATP:dGDP) | ATP + dGDP <=> ADP + dGTP | cytosol | 2.7.4.6 | WIA_RS09420 or WP_000963841.1 | -
Nucleoside triphosphate tripolyhydrolase | dGTP + H2O => Deoxyguanosine + triphosphate(5-) | cytosol | 3.1.5.1 | WP_000057086.1 | -
adenylate kinase (Inorganic triphosphate) | AMP + triphosphate(5-) <=> ADP + Diphosphate | cytosol | 2.7.4.3 | WP_001313630.1 or WIA_RS19005 | -
Deoxyuridine Kinase (ATP:Deoxyuridine) | ATP + Deoxyuridine => ADP + dUMP + H+ | cytosol | 2.7.1.145, 2.7.1.21 | (WIA_RS15495 or WP_000068076.1) or WP_001173653.1 | -
Thymidylate Synthase | dUMP + 5,10-Methylenetetrahydrofolate => 7,8-Dihydrofolate + dTMP | cytosol | 2.1.1.45 | 1169375.3.2927_20.peg | -
DTMP Kinase | ATP + dTMP => ADP + dTDP | cytosol | 2.7.4.12, 2.7.4.13, 2.7.4.9 | WP_001257012.1 or WIA_RS16080 | -
adenylate kinase (dTTP) | AMP + dTTP <=> ADP + dTDP | cytosol | - | 1169375.3.626_17.peg | -
Nucleoside-Diphosphate Kinase (ATP:dTDP) | ATP + dTDP <=> ADP + dTTP | cytosol | 2.7.4.6 | WIA_RS09420 or WP_000963841.1 | -
Deoxyuridine Phosphorylase | Deoxyuridine + phosphate <=> 2-Deoxy-D-ribose 1-phosphate + uracil | cytosol | 2.4.2.1, 2.4.2.2, 2.4.2.3, 2.4.2.4 | WIA_RS21450 or (WP_000224879.1 or WP_000283878.1) | -
guanosine-5-triphosphate,3-diphosphate diphosphatase | Guanosine 3-diphosphate 5-triphosphate + H2O => H+ + phosphate + Guanosine 3,5-bis(diphosphate) | cytosol | 3.6.1.40 | WIA_RS03100 or WP_001314257.1 | -
guanosine-3,5-bis(diphosphate) 3-diphosphatase | H2O + Guanosine 3,5-bis(diphosphate) => GDP + Diphosphate | cytosol | 3.1.7.2 | WIA_RS03745 or WIA_RS08320 | -
Inosine hydrolase | H2O + Inosine => Hypoxanthine + D-ribose | cytosol | 3.2.2.8 | WIA_RS21220 or WIA_RS11020 | -
Nucleoside-Diphosphate Kinase (ATP:GDP) | ATP + GDP <=> ADP + GTP | cytosol | 2.7.4.6 | WIA_RS09420 or WP_000963841.1 | -
Nucleoside-Diphosphate Kinase (ATP:DIDP) | ATP + dIDP <=> ADP + dITP(4-) | cytosol | 2.7.4.6 | WP_000963841.1 | -
ATP:nucleoside-phosphate phosphotransferase | ATP + Nucleoside phosphate <=> ADP + Nucleoside diphosphate | cytosol | - | WIA_RS03755 or WP_001295237.1 | -
5-Nucleotidase (dAMP) | dAMP(2-) + H2O => 2-deoxyadenosine + phosphate | cytosol | 3.1.3.5, 3.1.3.89 | WIA_RS02240 or WIA_RS02235 or WIA_RS18975 or WIA_RS02225 | -
Deoxyadenosine Deaminase | 2-deoxyadenosine + H2O + H+ => Deoxyinosine + Ammonium | cytosol | 3.5.4.4 | WIA_RS14170 or WP_000567511.1 | -
5-Nucleotidase (AMP) | AMP + H2O => Adenosine + phosphate | cytosol | 3.1.3.5 | WIA_RS02225 or WIA_RS02235 or WIA_RS02240 or WIA_RS18975 | -
Adenosine Kinase | Adenosine + ATP => ADP + AMP + H+ | cytosol | 2.7.1.20, 2.7.1.74 | WIA_RS20855 or WP_001269520.1 | -
5-Nucleotidase (dGMP) | dGMP + H2O => Deoxyguanosine + phosphate | cytosol | 3.1.3.5, 3.1.3.89 | WIA_RS18975 or WIA_RS02240 or WIA_RS02235 or WIA_RS02225 | -
3, 5-Cyclic-Nucleotide Phosphodiesterase | 3,5-cyclic GMP(1-) + H2O => GMP + H+ | cytosol | 3.1.4.17, 3.1.4.35 | WIA_RS06880 | -
Guanylate Kinase (GMP:ATP) | ATP + GMP <=> ADP + GDP | cytosol | 2.7.4.8 | (WIA_RS03755 or WP_001295237.1) or (WIA_RS03755 or WP_001295237.1) | -
guanylate kinase (GMPdATP) | dATP + GMP <=> dADP + GDP | cytosol | 2.7.4.8 | WIA_RS03755 or WP_001295237.1 | -
adenylate kinase (dATP) | AMP + dATP <=> ADP + dADP | cytosol | - | 1169375.3.626_17.peg | -
Nucleoside-Diphosphate Kinase (ATP:dADP) | ATP + dADP <=> ADP + dATP | cytosol | 2.7.4.6 | WIA_RS09420 or WP_000963841.1 | -
ATP:AMP Phosphotransferase Ec:2.7.4.11 | ATP + dAMP(2-) <=> ADP + dADP | cytosol | 2.7.4.11 | WP_001313630.1 or WIA_RS19005 | -
GMP Reductase | GMP + 2 H+ + NADPH => IMP + NADP+ + Ammonium | cytosol | 1.7.1.7 | 1169375.3.212.peg | -
Adenylosuccinate Synthase | L-aspartate + GTP + IMP => N6-(1,2-Dicarboxyethyl)-AMP + GDP + 2 H+ + phosphate | cytosol | 6.3.4.4 | 1169375.3.4364.peg | -
IMP Dehydrogenase | H2O + IMP + NAD+ => H+ + NADH + Xanthosine 5-phosphate | cytosol | 1.1.1.205 | 1169375.3.2610_19.peg | -
GMP Synthase | ATP + L-glutamine + H2O + Xanthosine 5-phosphate => AMP + L-glutamate + GMP + 2 H+ + Diphosphate | cytosol | 6.3.5.2 | 1169375.3.2611_17.peg | -
5-Nucleotidase (GMP) | GMP + H2O => Guanosine + phosphate | cytosol | 3.1.3.5 | WIA_RS02225 or WIA_RS02235 or WIA_RS02240 or WIA_RS18975 | -
Guanosine ribohydrolase | Guanosine + H2O => Guanine + D-ribose | cytosol | 3.2.2.1 | WIA_RS21220 or WIA_RS11020 | -
guanosine kinase | ATP + Guanosine => ADP + GMP + H+ | cytosol | 2.7.1.73 | WIA_RS18990 | -
Guanosine Aminohydrolase | Guanosine + H2O + H+ <=> Ammonium + xanthosine | cytosol | 3.5.4.15 | WIA_RS11635 | -
Xanthosine hydrolase | H2O + xanthosine => D-ribose + Xanthine | cytosol | 3.2.2.8 | WIA_RS11020 or WIA_RS21220 | -
5-Nucleotidase (XMP) | H2O + Xanthosine 5-phosphate => phosphate + xanthosine | cytosol | 3.1.3.5 | WIA_RS02225 or WIA_RS18975 or WIA_RS02235 or WIA_RS02240 | -
Ribonucleoside-Diphosphate Reductase (ADP) | ADP + Reduced thioredoxin => dADP + H2O + Oxidized thioredoxin | cytosol | 1.17.4.1 | WIA_RS10660 or (WIA_RS08875 and WIA_RS08865 and WIA_RS08870) or WIA_RS10665 | -
Ribonucleoside-Diphosphate Reductase (GDP) | GDP + Reduced thioredoxin => dGDP + H2O + Oxidized thioredoxin | cytosol | 1.17.4.1 | WIA_RS10660 or (WIA_RS08870 and WIA_RS08875 and WIA_RS08865) or WIA_RS10665 | -
Ribonucleoside-Diphosphate Reductase (UDP) | Reduced thioredoxin + UDP => dUDP + H2O + Oxidized thioredoxin | cytosol | 1.17.4.1 | WIA_RS10660 or (WIA_RS08875 and WIA_RS08865 and WIA_RS08870) or WIA_RS10665 | -
ribonucleoside-triphosphate reductase (ATP) | ATP + Reduced thioredoxin => dATP + H2O + Oxidized thioredoxin | cytosol | 1.17.4.2 | WIA_RS00690 | -
ribonucleoside-triphosphate reductase (GTP) | GTP + Reduced thioredoxin => dGTP + H2O + Oxidized thioredoxin | cytosol | 1.17.4.2 | WIA_RS00690 | -
Sulfate Adenylyltransferase | ATP + H+ + sulfate => 5-adenylyl sulfate(2-) + Diphosphate | cytosol | 2.7.7.4 | 1169375.3.2822_9.peg or 1169375.3.2823_10.peg | -
Adenylyl-Sulfate Kinase | 5-adenylyl sulfate(2-) + ATP => ADP + H+ + Phosphoadenosine phosphosulfate | cytosol | 2.7.1.25 | 1169375.3.2821.peg | -
Thymidine Kinase (ATP:Thymidine) | ATP + Thymidine => ADP + dTMP + H+ | cytosol | 2.7.1.145, 2.7.1.21 | (WIA_RS15495 or WP_000068076.1) or WP_001173653.1 | -
UMP Kinase | ATP + UMP <=> ADP + UDP | cytosol | 2.7.4.14, 2.7.4.22, 2.7.4.4 | (WIA_RS19005 or WP_001313630.1) or (WIA_RS03755 or WP_001295237.1) | -
ITPcytidine 5-phosphotransferase | Cytidine + ITP(3-) => CMP + H+ + IDP(3-) | cytosol | 2.7.4.14 | (WIA_RS16875 or WP_000125016.1) or (WIA_RS08225 or WP_000808360.1) | -
Nucleoside-Diphosphate Kinase (ATP:IDP) | ATP + IDP(3-) <=> ADP + ITP(3-) | cytosol | 2.7.4.6 | WIA_RS09420 or WP_000963841.1 | -

Genes: WIA_RS00795, WIA_RS03620, WP_001065681.1, 1169375.3.626_17.peg, WP_001313630.1, WIA_RS19005, WIA_RS02965, WIA_RS06785, WP_000281694.1, WIA_RS20855, WP_001269520.1, WIA_RS06870, WP_000917117.1, 1169375.3.2821.peg, 1169375.3.4364.peg, WIA_RS11950, WP_001060231.1, WIA_RS21110, WIA_RS00790, WIA_RS06880, WIA_RS08330, WIA_RS06255, WP_000207680.1, WIA_RS11455, WP_001295424.1, WP_000808360.1, WIA_RS08225, WIA_RS16875, WP_000125016.1, WIA_RS14170, WP_000567511.1, WIA_RS11460, WP_001234777.1, WP_001295237.1, WIA_RS03755, WP_001257012.1, WIA_RS16080, WIA_RS15495, WP_000068076.1, WP_001173653.1, WIA_RS21450, WP_000224879.1, WP_000283878.1, 1169375.3.212.peg, 1169375.3.2611_17.peg, WIA_RS21220, WIA_RS11020, WIA_RS18990, WIA_RS03100, WP_001314257.1, WIA_RS07875, WIA_RS07870, WIA_RS07865, 1169375.3.2610_19.peg, WIA_RS09420, WP_000963841.1, 1169375.3.2624_16.peg, WIA_RS02225, WIA_RS18975, WIA_RS02235, WIA_RS02240, WP_000057086.1, WIA_RS03745, WIA_RS08320, WIA_RS09890, WIA_RS10660, WIA_RS08875, WIA_RS08865, WIA_RS08870, WIA_RS10665, WIA_RS00690, 1169375.3.2822_9.peg, 1169375.3.2823_10.peg, 1169375.3.2927_20.peg, WIA_RS11635